Macromolecule biosynthesis in Shewanella pealeana ATCC 700345
Subsystem of Shewanella_pealeana_ATCC_700345_SEED_model (yw595/SEED), a genome-scale metabolic model of Shewanella pealeana ATCC 700345. It holds 3 reactions and 102 genes.

- -> Protein biosynthesis in the cytosol. Protein biosynthesis, encoded by (peg.786 and peg.2805 and peg.182 and peg.183 and peg.2577 and peg.2578 and peg.3995 and peg.3996 and peg.3933 and peg.2115 and peg.253 and peg.3281 and peg.3014 and peg.996 and peg.2353 and peg.2354 and peg.2356 and peg.3733 and peg.3734 and peg.3736 and peg.1032 and peg.2998 and peg.2470 and peg.29 and peg.4448 and peg.2607 and peg.2320 and peg.2993 and peg.1126 and peg.1995 and peg.186 and peg.187 and peg.188 and peg.189 and peg.190 and peg.191 and peg.192 and peg.193 and peg.194 and peg.195 and peg.196 and peg.197 and peg.198 and peg.199 and peg.200 and peg.201 and peg.202 and peg.203 and peg.204 and peg.205 and peg.206 and peg.208 and peg.209 and peg.210 and peg.211 and peg.213 and peg.6 and peg.7 and peg.177 and peg.178 and peg.1356 and peg.1241 and peg.1510 and peg.932 and peg.3744 and peg.3745 and peg.3194 and peg.1123 and peg.3936 and peg.1093 and peg.1090 and peg.883 and peg.884) or (peg.786 and peg.2805 and peg.182 and peg.183 and peg.2577 and peg.2578 and peg.3995 and peg.3996 and peg.3933 and peg.2115 and peg.253 and peg.3281 and peg.3014 and peg.996 and peg.2353 and peg.2354 and peg.2356 and peg.3733 and peg.3734 and peg.3736 and peg.1032 and peg.2998 and peg.2470 and peg.29 and peg.4448 and peg.2607 and peg.2320 and peg.2993 and peg.1126 and peg.1995 and peg.186 and peg.187 and peg.188 and peg.189 and peg.190 and peg.191 and peg.192 and peg.193 and peg.194 and peg.195 and peg.196 and peg.197 and peg.198 and peg.199 and peg.200 and peg.201 and peg.202 and peg.203 and peg.204 and peg.205 and peg.206 and peg.208 and peg.209 and peg.210 and peg.211 and peg.213 and peg.6 and peg.7 and peg.177 and peg.178 and peg.1356 and peg.1241 and peg.1510 and peg.1280 and peg.3744 and peg.3745 and peg.3194 and peg.1123 and peg.3936 and peg.1093 and peg.1090 and peg.883 and peg.884).
- -> DNA replication in the cytosol. DNA replication, encoded by (peg.2078 and peg.3705 and peg.3707 and peg.3935 and peg.3283 and peg.1712 and peg.1713 and peg.1593 and peg.482 and peg.1565 and peg.1755 and peg.1757 and peg.2002 and peg.2151 and peg.994 and peg.592 and peg.2045) or (peg.2999 and peg.3705 and peg.3707 and peg.3935 and peg.3283 and peg.1712 and peg.1713 and peg.1593 and peg.482 and peg.1565 and peg.1755 and peg.1757 and peg.2002 and peg.2151 and peg.994 and peg.592 and peg.2045).
- -> RNA transcription in the cytosol. RNA transcription, encoded by peg.993 and peg.180 and peg.181 and peg.2651 and peg.1092 and peg.1077 and peg.3198 and peg.4447 and peg.212 and peg.4114.